One subsystem of iMJC1_nov23 (hanepira/GSMM_iMJC1), a genome-scale metabolic model of Methylocystis parvus: 3 reactions and 1 gene.
The model file names no subsystems; reactions are grouped by the subsystem or pathway that their identifiers have in BiGG, VMH, KEGG or MetaCyc, so a group may be only a fragment of its pathway.

1. adenosine 3 5 bisphosphate sulfite oxidized thioredoxin oxidoreductase 3 phosphoadenosine 5 phosphosulfate forming, EC 1.8.4.8
   3-phosphoadenylylsulfate + trdrd => Adenosine 3-5-bisphosphate + H+ + Sulfite + trdox  (cytosol_0)

2. hydrogen-sulfide:NADP+ oxidoreductase, EC 1.8.1.2, 1.8.2.2
   3 H2O + 3 NADP + H2S <=> 3 NADPH + 3 H+ + Sulfite  (cytosol_0)

3. thiosulfate:cyanide sulfurtranserase, EC 2.8.1.1
   HCN + H2S2O3 <=> H+ + Sulfite + Thiocyanate  (cytosol_0)
   Genes: OGR47_18220

Subsystem: Sulfur metabolism